AGORA2 Streptococcus agalactiae GB00082: Nucleotide sugar metabolism
Organism: Streptococcus agalactiae GB00082
4 reactions and 9 genes.

- CDP-3,6-dideoxy-D-glucose <=> CDP-3,6-dideoxy-D-mannose in the cytosol. CDP-3,6-dideoxy-D-glucose 2-epimerase, encoded by SAG0306_RS112415 or WP_000717629.1.
- dTTP + D-Glucose 1-phosphate + H+ => dTDP-glucose(2-) + Diphosphate in the cytosol. Glucose-1-Phosphate Thymidylyltransferase (EC 2.7.7.24), encoded by SAG0306_RS0110460 or rfbA [WP_000676112.1].
- dTDP-glucose(2-) => dTDP-4-dehydro-6-deoxy-alpha-D-glucose(2-) + H2O in the cytosol. DTDPglucose 4, 6-Dehydratase (EC 4.2.1.46), encoded by WP_000134275.1 or SAG0306_RS118670 or SAG0306_RS117905.
- ATP + alpha-D-Ribose 5-phosphate <=> ADP + H+ + D-Ribose 1,5-bisphosphate in the cytosol. ATP:D-ribose-5-phosphate 1-phosphotransferase, encoded by WP_000068112.1 or SAG0306_RS111985.